# Cardiolipin Biosynthesis CL(i-12:0/i-15:0/i-17:0/i-12:0) (SMP0052236, PW053144)

Organism: Homo sapiens
Category: Disease

## Steps
1. NADH + Dihydroxyacetone phosphate + Hydrogen Ion => NAD + Glycerol 3-phosphate; catalysed by Glycerol-3-phosphate dehydrogenase [NAD(+)], cytoplasmic (GPD1)
2. Isododecanoyl-CoA + Glycerol 3-phosphate => Coenzyme A + LPA(i-12:0/0:0); catalysed by Glycerol-3-phosphate acyltransferase 1, mitochondrial (GPAM)
3. LPA(i-12:0/0:0) + Isopentadecanoyl-CoA => Coenzyme A + PA(i-12:0/i-15:0); catalysed by 1-acyl-sn-glycerol-3-phosphate acyltransferase epsilon (AGPAT5)
4. Cytidine triphosphate + PA(i-12:0/i-15:0) => Pyrophosphate + CDP-DG(i-12:0/i-15:0); catalysed by Phosphatidate cytidylyltransferase 2 (CDS2); EC 2.7.7.41
5. Glycerol 3-phosphate + CDP-DG(i-12:0/i-15:0) => PGP(i-12:0/i-15:0) + Cytidine monophosphate; catalysed by CDP-diacylglycerol--glycerol-3-phosphate 3-phosphatidyltransferase, mitochondrial (PGS1); EC 2.7.8.5
6. PGP(i-12:0/i-15:0) + Water => PG(i-12:0/i-15:0) + Phosphate; catalysed by Phosphatidylglycerophosphatase and protein-tyrosine phosphatase 1 (PTPMT1)
7. PG(i-12:0/i-15:0) + CDP-DG(i-17:0/i-12:0) => Cytidine monophosphate + CL(i-12:0/i-15:0/i-17:0/i-12:0); catalysed by Cardiolipin synthase (CRLS1)

## Linked pathways
Glycolysis via Dihydroxyacetone phosphate

## Proteins
Phosphatidate cytidylyltransferase 2 (CDS2, O95674); Cardiolipin synthase (CRLS1, Q9UJA2); CDP-diacylglycerol--glycerol-3-phosphate 3-phosphatidyltransferase, mitochondrial (PGS1, Q32NB8); Glycerol-3-phosphate acyltransferase 1, mitochondrial (GPAM, Q9HCL2); Glycerol-3-phosphate dehydrogenase [NAD(+)], cytoplasmic (GPD1, P21695); Phosphatidylglycerophosphatase and protein-tyrosine phosphatase 1 (PTPMT1, Q8WUK0); 1-acyl-sn-glycerol-3-phosphate acyltransferase epsilon (AGPAT5, Q9NUQ2)

## Metabolites
CDP-DG(i-12:0/i-15:0); CDP-DG(i-17:0/i-12:0); CL(i-12:0/i-15:0/i-17:0/i-12:0); Coenzyme A; Cytidine monophosphate; Cytidine triphosphate; Dihydroxyacetone phosphate; Glycerol 3-phosphate; Hydrogen Ion; Isododecanoyl-CoA; Isopentadecanoyl-CoA; LPA(i-12:0/0:0); NAD; NADH; PA(i-12:0/i-15:0); PG(i-12:0/i-15:0); PGP(i-12:0/i-15:0); Phosphate; Pyrophosphate; Water

## Description
Cardiolipin (CL) is an important component of the inner mitochondrial membrane where it constitutes about 20% of the total lipid composition. It is essential for the optimal function of numerous enzymes that are involved in mitochondrial energy metabolism. (Wikipedia) Cardiolipin biosynthesis occurs mainly in the mitochondria, but there also exists an alternative synthesis route for CDP-diacylglycerol that takes place in the endoplasmic reticulum. This second route may supplement this pathway. All membrane-localized enzymes are coloured dark green in the image. First, dihydroxyacetone phosphate (or glycerone phosphate) from glycolysis is used by the cytosolic enzyme glycerol-3-phosphate dehydrogenase [NAD(+)] to synthesize sn-glycerol 3-phosphate. Second, the mitochondrial outer membrane enzyme glycerol-3-phosphate acyltransferase esterifies an acyl-group to the sn-1 position of sn-glycerol 3-phosphate to form 1-acyl-sn-glycerol 3-phosphate (lysophosphatidic acid or LPA). Third, the enzyme 1-acyl-sn-glycerol-3-phosphate acyltransferase converts LPA into phosphatidic acid (PA or 1,2-diacyl-sn-glycerol 3-phosphate) by esterifying an acyl-group to the sn-2 position of the glycerol backbone. PA is then transferred to the inner mitochondrial membrane to continue cardiolipin synthesis. Fourth, magnesium-dependent phosphatidate cytidylyltransferase catalyzes the conversion of PA into CDP-diacylglycerol. Fifth, CDP-diacylglycerol--glycerol-3-phosphate 3-phosphatidyltransferase synthesizes phosphatidylglycerophosphate (PGP). Sixth, phosphatidylglycerophosphatase and protein-tyrosine phosphatase dephosphorylates PGP to form phosphatidylglycerol (PG). Last, cardiolipin synthase catalyzes the synthesis of cardiolipin by transferring a phosphatidyl group from a second CDP-diacylglycerol to PG. It requires a divalent metal cation cofactor. Newly synthesized cardiolipins undergo remodeling, a process carried out by the enzyme tafazzin. A mutated tafazzin gene disrupts this post-synthetic remodeling and causes Barth syndrome (BTHS), an X-linked human disease (PMID: 16973164). BTHS patients seem to lack acyl specificity and consequently, many potential cardiolipin species can exist (PMID: 16226238).

## References
PMID 16678169, PMID 21173190, PMID 22409430, PMID 18238778, PMID 16460752, PMID 24549054, PMID 7772607, PMID 14702039, PMID 17974005